lane122s000524_shovill (franciscozorrilla/soil_auxo): Transport, Inner Membrane (part 1 of 2)
Organism: an organism or community that the file does not name
174 reactions and 85 genes.
The model file names no subsystems; reactions are grouped by the subsystem or pathway that their identifiers have in BiGG, VMH, KEGG or MetaCyc, so a group may be only a fragment of its pathway.

- 1,2-Diacyl-sn-glycerol (ditetradecanoyl, n-C14:0) [periplasm] => 1,2-Diacyl-sn-glycerol (ditetradecanoyl, n-C14:0) [cytosol]. 1,2 diacylglycerol transport via flipping (periplasm to cytoplasm, n-C14:0), no gene assigned.
- 1,2-Diacyl-sn-glycerol (dihexadecanoyl, n-C16:0) [periplasm] => 1,2-Diacyl-sn-glycerol (dihexadecanoyl, n-C16:0) [cytosol]. 1,2 diacylglycerol transport via flipping (periplasm to cytoplasm, n-C16:0), no gene assigned.
- 1,2-Diacyl-sn-glycerol (dioctadecanoyl, n-C18:0) [periplasm] => 1,2-Diacyl-sn-glycerol (dioctadecanoyl, n-C18:0) [cytosol]. 1,2 diacylglycerol transport via flipping (periplasm to cytoplasm, n-C18:0), no gene assigned.
- 1,2-Diacyl-sn-glycerol (dioctadec-11-enoyl, n-C18:1) [periplasm] => 1,2-Diacyl-sn-glycerol (dioctadec-11-enoyl, n-C18:1) [cytosol]. 1,2 diacylglycerol transport via flipping (periplasm to cytoplasm, n-C18:1), no gene assigned.
- 1,4-alpha-D-glucan [periplasm] + ATP [cytosol] + H2O [cytosol] => 1,4-alpha-D-glucan [cytosol] + ADP [cytosol] + H+ [cytosol] + Phosphate [cytosol]. 1,4-alpha-D-glucan transport via ABC system (periplasm), encoded by contig00009_26.
- 2,5-diketo-D-gluconate [periplasm] + H+ [periplasm] => 2,5-diketo-D-gluconate [cytosol] + H+ [cytosol]. 2 5 diketo D gluconate transport via proton symport  reversible  periplasm, no gene assigned.
- 2-dodecanoyl-sn-glycerol 3-phosphate [periplasm] => 2-dodecanoyl-sn-glycerol 3-phosphate [cytosol]. 2-Acyl-sn-glycero-3-phosphatidate (n-C12:0) transporter via facilitated diffusion (periplasm), encoded by contig00001_236 or contig00008_219.
- 2-tetradec-7-enoyl-sn-glycerol 3-phosphate [periplasm] => 2-tetradec-7-enoyl-sn-glycerol 3-phosphate [cytosol]. 2-Acyl-sn-glycero-3-phosphatidate (n-C14:1) transporter via facilitated diffusion (periplasm), encoded by contig00001_236 or contig00008_219.
- 2-Acyl-sn-glycero-3-phosphoethanolamine (n-C12:0) [periplasm] => 2-Acyl-sn-glycero-3-phosphoethanolamine (n-C12:0) [cytosol]. 2-Acyl-sn-glycero-3-phosphoethanolamine (n-C12:0) transporter via facilitated diffusion (periplasm), encoded by contig00001_236 or contig00008_219.
- 2-Acyl-sn-glycero-3-phosphoethanolamine (n-C14:0) [periplasm] => 2-Acyl-sn-glycero-3-phosphoethanolamine (n-C14:0) [cytosol]. 2-Acyl-sn-glycero-3-phosphoethanolamine (n-C14:0) transporter via facilitated diffusion (periplasm), encoded by contig00001_236 or contig00008_219.
- 2-Acyl-sn-glycero-3-phosphoethanolamine (n-C14:1) [periplasm] => 2-Acyl-sn-glycero-3-phosphoethanolamine (n-C14:1) [cytosol]. 2-Acyl-sn-glycero-3-phosphoethanolamine (n-C14:1) transporter via facilitated diffusion (periplasm), encoded by contig00001_236 or contig00008_219.
- 2-Acyl-sn-glycero-3-phosphoethanolamine (n-C16:0) [periplasm] => 2-Acyl-sn-glycero-3-phosphoethanolamine (n-C16:0) [cytosol]. 2-Acyl-sn-glycero-3-phosphoethanolamine (n-C16:0) transporter via facilitated diffusion (periplasm), encoded by contig00001_236 or contig00008_219.
- 2-Acyl-sn-glycero-3-phosphoethanolamine (n-C16:1) [periplasm] => 2-Acyl-sn-glycero-3-phosphoethanolamine (n-C16:1) [cytosol]. 2-Acyl-sn-glycero-3-phosphoethanolamine (n-C16:1) transporter via facilitated diffusion (periplasm), encoded by contig00001_236 or contig00008_219.
- 2-Acyl-sn-glycero-3-phosphoethanolamine (n-C18:0) [periplasm] => 2-Acyl-sn-glycero-3-phosphoethanolamine (n-C18:0) [cytosol]. 2-Acyl-sn-glycero-3-phosphoethanolamine (n-C18:0) transporter via facilitated diffusion (periplasm), encoded by contig00001_236 or contig00008_219.
- 2-Acyl-sn-glycero-3-phosphoethanolamine (n-C18:1) [periplasm] => 2-Acyl-sn-glycero-3-phosphoethanolamine (n-C18:1) [cytosol]. 2-Acyl-sn-glycero-3-phosphoethanolamine (n-C18:1) transporter via facilitated diffusion (periplasm), encoded by contig00001_236 or contig00008_219.
- 2-Acyl-sn-glycero-3-phosphoglycerol (n-C12:0) [periplasm] => 2-Acyl-sn-glycero-3-phosphoglycerol (n-C12:0) [cytosol]. 2-Acyl-sn-glycero-3-phosphoglycerol (n-C12:0) transporter via facilitated diffusion (periplasm), encoded by contig00001_236 or contig00008_219.
- 2-Acyl-sn-glycero-3-phosphoglycerol (n-C14:0) [periplasm] => 2-Acyl-sn-glycero-3-phosphoglycerol (n-C14:0) [cytosol]. 2-Acyl-sn-glycero-3-phosphoglycerol (n-C14:0) transporter via facilitated diffusion (periplasm), encoded by contig00001_236 or contig00008_219.
- 2-Acyl-sn-glycero-3-phosphoglycerol (n-C14:1) [periplasm] => 2-Acyl-sn-glycero-3-phosphoglycerol (n-C14:1) [cytosol]. 2-Acyl-sn-glycero-3-phosphoglycerol (n-C14:1) transporter via facilitated diffusion (periplasm), encoded by contig00001_236 or contig00008_219.
- 2-Acyl-sn-glycero-3-phosphoglycerol (n-C16:0) [periplasm] => 2-Acyl-sn-glycero-3-phosphoglycerol (n-C16:0) [cytosol]. 2-Acyl-sn-glycero-3-phosphoglycerol (n-C16:0) transporter via facilitated diffusion (periplasm), encoded by contig00001_236 or contig00008_219.
- 2-Acyl-sn-glycero-3-phosphoglycerol (n-C16:1) [periplasm] => 2-Acyl-sn-glycero-3-phosphoglycerol (n-C16:1) [cytosol]. 2-Acyl-sn-glycero-3-phosphoglycerol (n-C16:1) transporter via facilitated diffusion (periplasm), encoded by contig00001_236 or contig00008_219.
- 2-Acyl-sn-glycero-3-phosphoglycerol (n-C18:0) [periplasm] => 2-Acyl-sn-glycero-3-phosphoglycerol (n-C18:0) [cytosol]. 2-Acyl-sn-glycero-3-phosphoglycerol (n-C18:0) transporter via facilitated diffusion (periplasm), encoded by contig00001_236 or contig00008_219.
- 2-Acyl-sn-glycero-3-phosphoglycerol (n-C18:1) [periplasm] => 2-Acyl-sn-glycero-3-phosphoglycerol (n-C18:1) [cytosol]. 2-Acyl-sn-glycero-3-phosphoglycerol (n-C18:1) transporter via facilitated diffusion (periplasm), encoded by contig00001_236 or contig00008_219.
- 2-Dehydro-D-gluconate [periplasm] + H+ [periplasm] => 2-Dehydro-D-gluconate [cytosol] + H+ [cytosol]. 2 ketogluconate transporter, no gene assigned.
- Acetoacetate [periplasm] + H+ [periplasm] => Acetoacetate [cytosol] + H+ [cytosol]. Acetoacetate transport via proton symport  (periplasm), encoded by contig00003_409.
- N-Acetyl-D-glucosamine [periplasm] + Phosphoenolpyruvate [cytosol] => N-Acetyl-D-glucosamine 6-phosphate [cytosol] + Pyruvate [cytosol]. N-Acetyl-D-glucosamine transport via PEP:Pyr PTS  (periplasm), encoded by contig00010_156 or contig00010_87.
- Acetate [periplasm] + H+ [periplasm] => Acetate [cytosol] + H+ [cytosol]. Acetate transport out via proton symport (periplasm), no gene assigned.
- Adenosine [periplasm] + H+ [periplasm] => Adenosine [cytosol] + H+ [cytosol]. Adenosine transport in via proton symport (periplasm), encoded by contig00008_94.
- D-Alanyl-D-alanine [periplasm] + ATP [cytosol] + H2O [cytosol] => ADP [cytosol] + D-Alanyl-D-alanine [cytosol] + H+ [cytosol] + Phosphate [cytosol]. D-alanyl-D-alanine (DalaDala) transport via ABC system (periplasm), encoded by contig00016_60 or (contig00004_288 and contig00016_26) or (contig00009_123 and contig00016_60 and contig00016_61) or (contig00016_26 and contig00016_60 and contig00016_61).
- L-Alanine [periplasm] + ATP [cytosol] + H2O [cytosol] => ADP [cytosol] + L-Alanine [cytosol] + H+ [cytosol] + Phosphate [cytosol]. L-alanine transport via ABC system (periplasm), encoded by contig00001_491 or (contig00001_491 and contig00001_493).
- L-Alanine [periplasm] + H+ [periplasm] => L-Alanine [cytosol] + H+ [cytosol]. L-alanine transport in via proton symport (periplasm), encoded by contig00003_256.
- Agmatine [cytosol] + L-Arginine [periplasm] <=> Agmatine [periplasm] + L-Arginine [cytosol]. Arginine/agmatine antiport (periplasm), encoded by contig00004_275.
- L-Arginine [periplasm] + ATP [cytosol] + H2O [cytosol] => ADP [cytosol] + L-Arginine [cytosol] + H+ [cytosol] + Phosphate [cytosol]. L-arginine transport via ABC system (periplasm) (EC 3.6.3.21), encoded by contig00008_17 or contig00010_82.
- Arsenite [cytosol] + Sodium [periplasm] => Arsenite [periplasm] + Sodium [cytosol]. Arsenite transporter via sodium antiport (periplasm), encoded by contig00001_458.
- L-Aspartate [periplasm] + ATP [cytosol] + H2O [cytosol] => ADP [cytosol] + L-Aspartate [cytosol] + H+ [cytosol] + Phosphate [cytosol]. L-aspartate transport via ABC system (periplasm) (EC 3.6.3.21), encoded by contig00001_471 or contig00005_28.
- L-Aspartate [periplasm] <=> L-Aspartate [cytosol]. L-aspartate uptake via facillitated diffusion, no gene assigned.
- L-Aspartate [periplasm] + Succinate [cytosol] <=> L-Aspartate [cytosol] + Succinate [periplasm]. Succinate:aspartate antiporter (periplasm), encoded by contig00010_93.
- 3 H+ [periplasm] + Succinate [periplasm] => 3 H+ [cytosol] + Succinate [cytosol]. Succintate transport via proton symport (3 H) (periplasm), encoded by contig00010_93.
- Fumarate [periplasm] + Succinate [cytosol] <=> Fumarate [cytosol] + Succinate [periplasm]. Succinate:fumarate antiporter (periplasm), encoded by contig00010_93.
- Fumarate [periplasm] <=> Fumarate [cytosol]. Fumarate transport via diffusion in (periplasm), no gene assigned.
- L-Malate [periplasm] + Succinate [cytosol] <=> L-Malate [cytosol] + Succinate [periplasm]. Succinate:malate antiporter (periplasm), encoded by contig00010_93.
- Succinate [cytosol] + D-tartrate [periplasm] <=> Succinate [periplasm] + D-tartrate [cytosol]. Succinate:D-tartrate antiporter (periplasm), encoded by contig00010_93.
- L-Aspartate [periplasm] + 3 H+ [periplasm] => L-Aspartate [cytosol] + 3 H+ [cytosol]. L-asparate transport via proton symport (3 H) (periplasm), encoded by contig00010_93.
- L-Aspartate [periplasm] + H+ [periplasm] => L-Aspartate [cytosol] + H+ [cytosol]. L-aspartate transport in via proton symport (periplasm), encoded by contig00001_42.
- Beta-Alanine [periplasm] + H+ [periplasm] => Beta-Alanine [cytosol] + H+ [cytosol]. Beta-alanine transport in via proton symport (periplasm), encoded by contig00003_256.
- ATP [cytosol] + Butanesulfonate [periplasm] + H2O [cytosol] => ADP [cytosol] + Butanesulfonate [cytosol] + H+ [cytosol] + Phosphate [cytosol]. Butanesulfonate transport via ABC system (periplasm), encoded by contig00005_7 or contig00011_96 or (contig00005_7 and contig00010_100) or (contig00010_96 and contig00011_96).
- Butyrate (n-C4:0) [periplasm] + H+ [periplasm] => Butyrate (n-C4:0) [cytosol] + H+ [cytosol]. Butyrate transport via proton symport, reversible (periplasm), encoded by contig00003_409.
- Benzoate [periplasm] + 2 H+ [periplasm] => Benzoate [cytosol] + 2 H+ [cytosol]. Benzoate transport in via proton symport  2H, no gene assigned.
- Cadmium [cytosol] + H+ [periplasm] + Potassium [periplasm] => Cadmium [periplasm] + H+ [cytosol] + Potassium [cytosol]. Cadmium (Cd+2) transport out via proton antiport (periplasm), encoded by contig00002_805 or contig00009_180 or (contig00002_656 and contig00002_805) or (contig00002_656 and contig00009_180).
- Cellobiose [extracellular space] + Phosphoenolpyruvate [cytosol] => 6-Phospho-beta-D-glucosyl-(1,4)-D-glucose [cytosol] + Pyruvate [cytosol]. Cellobiose transport via PEPPyr PTS, encoded by (contig00001_982 and contig00002_296 and contig00002_297) or (contig00002_296 and contig00002_297 and contig00007_281) or (contig00002_296 and contig00002_297 and contig00007_280 and contig00007_281 and contig00007_282).
- ATP [cytosol] + Cys Gly [periplasm] + H2O [cytosol] => ADP [cytosol] + Cys Gly [cytosol] + H+ [cytosol] + Phosphate [cytosol]. L-Cysteinylglycine (Cys-Gly) transport via ABC system (periplasm), encoded by (contig00004_288 and contig00016_26) or (contig00009_123 and contig00016_60 and contig00016_61) or (contig00016_26 and contig00016_60 and contig00016_61).
- CO2 [periplasm] <=> CO2 [cytosol]. CO2 transporter via diffusion (periplasm), spontaneous (no gene).
- Co2+ [cytosol] + H+ [periplasm] + Potassium [periplasm] => Co2+ [periplasm] + H+ [cytosol] + Potassium [cytosol]. Cobalt transport out via proton antiporter (periplasm), encoded by contig00002_805 or contig00009_180 or (contig00002_656 and contig00002_805) or (contig00002_656 and contig00009_180).
- ATP [cytosol] + Copper [periplasm] + H2O [cytosol] => ADP [cytosol] + Copper [cytosol] + H+ [cytosol] + Phosphate [cytosol]. Copper transport via ABC system (periplasm) (EC 3.6.3.4), encoded by contig00001_582 and contig00010_100.
- Hydrogen cyanide [periplasm] + H+ [periplasm] => Hydrogen cyanide [cytosol] + H+ [cytosol]. Cyanate transport via proton symport  periplasm, no gene assigned.
- ATP [cytosol] + L-Cysteine [cytosol] + H2O [cytosol] => ADP [cytosol] + L-Cysteine [periplasm] + H+ [cytosol] + Phosphate [cytosol]. L-cysteine export via ABC system (cytoplasm to periplasm) (EC 3.6.3.21), encoded by contig00001_503 and contig00001_504.
- L-Cysteine [cytosol] => L-Cysteine [periplasm]. L-cysteine export via facilitated transport, encoded by contig00001_965 or contig00004_435.
- Cytidine [periplasm] + H+ [periplasm] => Cytidine [cytosol] + H+ [cytosol]. Cytidine transport in via proton symport (periplasm), encoded by contig00008_94.
- Deoxyadenosine [periplasm] + H+ [periplasm] => Deoxyadenosine [cytosol] + H+ [cytosol]. Deoxyadenosine transport in via proton symport (periplasm), encoded by contig00008_94.
- D-Alanine [periplasm] + H+ [periplasm] => D-Alanine [cytosol] + H+ [cytosol]. D-alanine transport in via proton symport (periplasm), encoded by contig00003_256.
- Deoxycytidine [periplasm] + H+ [periplasm] => Deoxycytidine [cytosol] + H+ [cytosol]. Deoxycytidine transport in via proton symport (periplasm), encoded by contig00008_94.
- H+ [periplasm] + D-Serine [periplasm] => H+ [cytosol] + D-Serine [cytosol]. D-serine transport in via proton symport (periplasm), encoded by contig00003_256.
- Deoxyuridine [periplasm] + H+ [periplasm] => Deoxyuridine [cytosol] + H+ [cytosol]. Deoxyuridine transport in via proton symport (periplasm), encoded by contig00008_94.
- 1-deoxy-D-xylulose [periplasm] + H+ [periplasm] => 1-deoxy-D-xylulose [cytosol] + H+ [cytosol]. 1-deoxy-d-xyluose transport, no gene assigned.
- H+ [periplasm] + D-Lactate [periplasm] => H+ [cytosol] + D-Lactate [cytosol]. D-lactate transport via proton symport (periplasm), encoded by contig00007_268.
- ATP [cytosol] + Ethanesulfonate [periplasm] + H2O [cytosol] => ADP [cytosol] + Ethanesulfonate [cytosol] + H+ [cytosol] + Phosphate [cytosol]. Ethanesulfonate transport via ABC system (periplasm), encoded by contig00005_7 or contig00011_96 or (contig00005_7 and contig00010_100).
- 3-Methylbutanoic acid [periplasm] + ATP [cytosol] + Coenzyme A [cytosol] + H+ [periplasm] => AMP [cytosol] + H+ [cytosol] + Isovaleryl-CoA [cytosol] + Diphosphate [cytosol]. Fatty-acid--CoA ligase (isovalerate transport via vectoral Co-A coupling), no gene assigned.
- Iron (Fe3+) [periplasm] + GTP [cytosol] + H2O [cytosol] => Iron (Fe3+) [cytosol] + GDP [cytosol] + H+ [cytosol] + Phosphate [cytosol]. Iron (III) transport via ABC system (GTP) (periplasm), encoded by contig00002_685.
- ATP [cytosol] + Enterochelin [cytosol] + H2O [cytosol] => ADP [cytosol] + Enterochelin [periplasm] + H+ [cytosol] + Phosphate [cytosol]. Enterochelin transport2 via ABC system periplasm, encoded by contig00003_103.
- D-Fructose [periplasm] + Phosphoenolpyruvate [cytosol] => D-Fructose 6-phosphate [cytosol] + Pyruvate [cytosol]. Fructose transport via PEP:Pyr PTS (f6p generating) (periplasm), encoded by contig00013_75 and contig00013_76 and contig00013_77.
- D-Fructose [periplasm] + Phosphoenolpyruvate [cytosol] => D-Fructose 1-phosphate [cytosol] + Pyruvate [cytosol]. D-fructose transport via PEP:Pyr PTS (periplasm), encoded by contig00005_63.
- Fumarate [periplasm] + 3 H+ [periplasm] => Fumarate [cytosol] + 3 H+ [cytosol]. Fumarate transport via proton symport (3 H) (periplasm), encoded by contig00010_93.
- ATP [cytosol] + Sn-Glycero-3-phosphocholine [periplasm] + H2O [cytosol] => ADP [cytosol] + Sn-Glycero-3-phosphocholine [cytosol] + H+ [cytosol] + Phosphate [cytosol]. Sn-glycerol-3-phosphocholine transport via ABC system (periplasm), encoded by contig00009_26.
- ATP [cytosol] + Sn-Glycero-3-phosphoethanolamine [periplasm] + H2O [cytosol] => ADP [cytosol] + Sn-Glycero-3-phosphoethanolamine [cytosol] + H+ [cytosol] + Phosphate [cytosol]. Sn-glycerol-3-phosphoethanolamine transport via ABC system (periplasm), encoded by contig00009_26.
- ATP [cytosol] + Glycerophosphoglycerol [periplasm] + H2O [cytosol] => ADP [cytosol] + Glycerophosphoglycerol [cytosol] + H+ [cytosol] + Phosphate [cytosol]. Sn-glycerol-3-phosphoglycerol transport via ABC system (periplasm), encoded by contig00009_26.
- ATP [cytosol] + D-Galactose [periplasm] + H2O [cytosol] => ADP [cytosol] + D-Galactose [cytosol] + H+ [cytosol] + Phosphate [cytosol]. D-galactose transport via ABC system (periplasm) (EC 3.6.3.17), encoded by contig00014_12 or contig00014_13.
- ATP [cytosol] + D-Glucose [periplasm] + H2O [cytosol] => ADP [cytosol] + D-Glucose [cytosol] + H+ [cytosol] + Phosphate [cytosol]. D-glucose transport via ABC system (periplasm) (EC 3.6.3.17), encoded by contig00014_12.
- D-Glucose [periplasm] + Phosphoenolpyruvate [cytosol] => D-Glucose 6-phosphate [cytosol] + Pyruvate [cytosol]. D-glucose transport via PEP:Pyr PTS (periplasm), encoded by contig00010_87 or (contig00013_75 and contig00013_76 and contig00013_77).
- ATP [cytosol] + L-Glutamine [periplasm] + H2O [cytosol] => ADP [cytosol] + L-Glutamine [cytosol] + H+ [cytosol] + Phosphate [cytosol]. L-glutamine transport via ABC system (periplasm) (EC 3.6.3.21), encoded by contig00005_71 or (contig00005_71 and contig00010_81).
- ATP [cytosol] + L-Glutamate [periplasm] + H2O [cytosol] => ADP [cytosol] + L-Glutamate [cytosol] + H+ [cytosol] + Phosphate [cytosol]. L-glutamate transport via ABC system (periplasm) (EC 3.6.3.21), encoded by contig00001_471 or contig00005_28.
- L-Glutamate [periplasm] + H+ [periplasm] => L-Glutamate [cytosol] + H+ [cytosol]. L-glutamate transport via proton symport, reversible (periplasm), encoded by contig00001_42.
- ATP [cytosol] + Glycerol 3-phosphate [periplasm] + H2O [cytosol] => ADP [cytosol] + Glycerol 3-phosphate [cytosol] + H+ [cytosol] + Phosphate [cytosol]. Sn-Glycerol 3-phosphate transport via ABC system (periplasm) (EC 3.6.3.20), encoded by contig00009_26.
- Glycolate [periplasm] + H+ [periplasm] => Glycolate [cytosol] + H+ [cytosol]. Glycolate transport via proton symport, reversible (periplasm), encoded by contig00007_268.
- Glycerol [cytosol] <=> Glycerol [periplasm]. Glycerol transport via channel (periplasm), spontaneous (no gene).
- Glycine [periplasm] + H+ [periplasm] => Glycine [cytosol] + H+ [cytosol]. Glycine transport in via proton symport (periplasm), encoded by contig00003_256.
- H2O [periplasm] <=> H2O [cytosol]. H2O transport via diffusion (periplasm), encoded by contig00002_739 (can also be spontaneous).
- Hydrogen [periplasm] <=> Hydrogen [cytosol]. Hydrogen transport diffusion (periplasm), spontaneous (no gene).
- H+ [periplasm] + Hexanoate (n-C6:0) [periplasm] => H+ [cytosol] + Hexanoate (n-C6:0) [cytosol]. Hexanoate transport via proton symport, reversible (periplasm), encoded by contig00003_409.
- ATP [cytosol] + H2O [cytosol] + L-Histidine [periplasm] => ADP [cytosol] + H+ [cytosol] + L-Histidine [cytosol] + Phosphate [cytosol]. L-histidine transport via ABC system (periplasm) (EC 3.6.3.21), encoded by contig00008_17.
- ATP [cytosol] + H2O [cytosol] + L-Isoleucine [periplasm] => ADP [cytosol] + H+ [cytosol] + L-Isoleucine [cytosol] + Phosphate [cytosol]. L-isoleucine transport via ABC system (periplasm), encoded by contig00001_491 or contig00001_493 or (contig00001_491 and contig00001_493) or (contig00001_490 and contig00001_491 and contig00001_492).
- ATP [cytosol] + H2O [cytosol] + Isethionic acid [periplasm] => ADP [cytosol] + H+ [cytosol] + Isethionic acid [cytosol] + Phosphate [cytosol]. Isethionate transport via ABC system (periplasm), encoded by contig00005_7 or contig00011_96 or (contig00005_7 and contig00010_100) or (contig00010_96 and contig00011_96).
- L-alanine-L-glutamate [periplasm] + H+ [periplasm] => L-alanine-L-glutamate [cytosol] + H+ [cytosol]. L-alanyl-L-glutamate transport in via proton symport (periplasm), encoded by contig00009_151 or contig00009_73.
- H+ [periplasm] + Lactose [cytosol] => H+ [cytosol] + Lactose [periplasm]. Lactose transport via proton aniport (periplasm), encoded by contig00008_86.
- L-Cysteate [periplasm] + ATP [cytosol] + H2O [cytosol] => L-Cysteate [cytosol] + ADP [cytosol] + H+ [cytosol] + Phosphate [cytosol]. L-cysteate transport via ABC system (periplasm), encoded by contig00011_96.
- ATP [cytosol] + H2O [cytosol] + L-Leucine [periplasm] => ADP [cytosol] + H+ [cytosol] + L-Leucine [cytosol] + Phosphate [cytosol]. L-leucine transport via ABC system (periplasm), encoded by contig00001_491 or contig00001_493 or (contig00001_491 and contig00001_493) or (contig00001_490 and contig00001_491 and contig00001_492).
- H+ [periplasm] + L-Lactate [periplasm] => H+ [cytosol] + L-Lactate [cytosol]. L-lactate reversible transport via proton symport (periplasm), encoded by contig00007_268.